Nitrogen metabolism in Culturomica massiliensis (metagenomic species pangenome msp_0184)
Subsystem of Gut microbiome atlas model msp_0184, a genome-scale metabolic model of Culturomica massiliensis (metagenomic species pangenome msp_0184). It holds 7 reactions.
The model file names no subsystems; reactions are grouped by the subsystem or pathway that their identifiers have in BiGG, VMH, KEGG or MetaCyc, so a group may be only a fragment of its pathway.

1. Ammonia:(acceptor) oxidoreductase, EC 1.7.1.10, 1.7.99.1
   NADH + 2 H+ + Hydroxylamine => H2O + NAD + NH3  (cytosol)

2. Nitrile aminohydrolase, EC 3.5.5.1, 3.5.5.2, 3.5.5.5, 3.5.5.7
   2 H2O + R-CN <=> NH3 + Carboxylic acid  (cytosol)

3. ATP:carbamate phosphotransferase, EC 2.7.2.2
   ADP + Carbamoylphosphate => ATP + H+ + Carbamate  (cytosol)

4. ammonia:ferricytochrome-c oxidoreductase, EC 1.7.2.2
   2 H2O + NH3 + 6 Cytochrome c3+ => 8 H+ + Nitrite + 6 Cytochrome c2+  (cytosol)

5. reduced ferredoxin:dinitrogen oxidoreductase (ATP-hydrolysing), EC 1.18.6.1
   16 H2O + 16 ATP + N2 + 8 Reducedferredoxin <=> 16 ADP + 16 Phosphate + 2 NH3 + 6 H+ + 8 Oxidizedferredoxin + H2  (cytosol)

6. ammonium-hydroxide:NADP+ oxidoreductase, EC 1.7.1.4
   H2O + 3 NAD + NH4OH => 3 NADH + 3 H+ + Nitrite  (cytosol)

7. ethylnitronate:oxygen 2-oxidoreductase (nitrite-forming), EC 1.13.12.16
   O2 + FMNH2 + Ethylnitronate => H2O + FMN + Acetaldehyde + Nitrite  (cytosol)